Penicillium chrysogenum genome-scale model (SysBioChalmers/RAVEN): Transport, plasma membrane
Organism: Penicillium chrysogenum
114 reactions.

reaction | equation | compartment | EC | gene rule | PMID
2-hydroxybenzylpenicillin permease | 2-hydroxybenzylpenicillin [cytosol] <-> 2-hydroxybenzylpenicillin [extracellular] | several | - | - | -
ethylnitronate permease | ethylnitronate [cytosol] <-> ethylnitronate [extracellular] | several | - | - | -
2-oxoglutarate permease | 2-oxoglutarate [cytosol] <-> 2-oxoglutarate [extracellular] | several | - | - | -
4-aminobenzoate permease | 4-aminobenzoate [cytosol] <-> 4-aminobenzoate [extracellular] | several | - | - | -
4-hydroxyphenoxymethylpenicillin permease | 4-hydroxyphenoxymethylpenicillin [cytosol] <-> 4-hydroxyphenoxymethylpenicillin [extracellular] | several | - | - | -
6-aminopenicillanate permease | 6-aminopenicillanate [cytosol] <-> 6-aminopenicillanate [extracellular] | several | - | - | -
6-oxo-piperidine-2-carboxylate permease | 6-oxopiperidine-2-carboxylate [cytosol] <-> 6-oxopiperidine-2-carboxylate [extracellular] | several | - | - | -
8-hydroxypenillic acid permease | 8-hydroxypenillic acid [cytosol] <-> 8-hydroxypenillic acid [extracellular] | several | - | - | -
adenine permease | adenine [cytosol] <-> adenine [extracellular] | several | - | - | -
thiamin permease | thiamin [cytosol] <-> thiamin [extracellular] | several | - | - | -
alpha-D-glucose permease | alpha-D-glucose [extracellular] <-> alpha-D-glucose [cytosol] | several | - | - | -
ammonium permease | NH3 [cytosol] <-> NH3 [extracellular] | several | - | - | -
anthranilate permease | anthranilate [cytosol] <-> anthranilate [extracellular] | several | - | - | -
benzylpenicilloic acid permease | benzylpenicilloic acid [cytosol] <-> benzylpenicilloic acid [extracellular] | several | - | - | -
benzylpenicilloic acid permease | phenoxymethylpenicilloic acid [cytosol] <-> phenoxymethylpenicilloic acid [extracellular] | several | - | - | -
beta-alanine permease | beta-alanine [extracellular] <-> beta-alanine [cytosol] | several | - | - | -
beta-D-glucose permease | beta-D-glucose [extracellular] <-> beta-D-glucose [cytosol] | several | - | - | -
cellobiono-1,5-lactone permease | cellobiono-1,5-lactone [extracellular] <-> cellobiono-1,5-lactone [cytosol] | several | - | - | -
cellobiose permease | cellobiose [extracellular] <-> cellobiose [cytosol] | several | - | - | -
chitosan permease | chitosan [extracellular] <-> chitosan [cytosol] | several | - | - | -
choline transport protein | choline [extracellular] <-> choline [cytosol] | several | - | - | -
citrate permease | citrate [extracellular] <-> citrate [cytosol] | several | - | - | -
cyanate permease | cyanate [extracellular] <-> cyanate [cytosol] | several | - | - | -
cytosine permease | cytosine [extracellular] <-> cytosine [cytosol] | several | - | - | -
D-arabinose permease | D-arabinose [extracellular] <-> D-arabinose [cytosol] | several | - | - | -
D-arabitol permease | D-arabinitol [extracellular] <-> D-arabinitol [cytosol] | several | - | - | -
D-fruktose permease | D-fructose [extracellular] <-> D-fructose [cytosol] | several | - | - | -
D-galactose permease | D-galactose [extracellular] <-> D-galactose [cytosol] | several | - | - | -
D-gluconate permease | D-gluconate [extracellular] <-> D-gluconate [cytosol] | several | - | - | -
D-glucosamine permease | D-glucosamine [extracellular] <-> D-glucosamine [cytosol] | several | - | - | -
D-mannose permease | D-mannose [extracellular] -> D-mannose [cytosol] | several | - | - | -
D-mannose permease | D-mannose [extracellular] <-> D-mannose [cytosol] | several | - | - | -
D-xylose permease | D-xylose [extracellular] <-> D-xylose [cytosol] | several | - | - | -
FNM permease | FMN [extracellular] <-> FMN [cytosol] | several | - | - | -
fumarate permease | fumarate [extracellular] <-> fumarate [cytosol] | several | - | - | -
gaba permease | gamma-aminobutyrate [cytosol] <-> gamma-aminobutyrate [extracellular] | several | - | - | -
glucose permease | D-glucose [extracellular] <-> D-glucose [cytosol] | several | - | - | -
glutathione permease | glutathione [cytosol] <-> glutathione [extracellular] | several | - | - | -
glycerol permease | glycerol [extracellular] <-> glycerol [cytosol] | several | - | - | -
glycine permease | glycine [cytosol] <-> glycine [extracellular] | several | - | - | -
glycogen permease | glycogen [cytosol] <-> glycogen [extracellular] | several | - | - | -
glycolate permease | glycolate [extracellular] <-> glycolate [cytosol] | several | - | - | -
growth | biomass [cytosol] -> biomass [extracellular] | several | - | - | -
guanine permease | guanine [cytosol] <-> guanine [extracellular] | several | - | - | -
H2SO3 permease | sulfite [cytosol] <-> sulfite [extracellular] | several | - | - | -
hexanoylpenicillin permease | hexanoylpenicillin [cytosol] <-> hexanoylpenicillin [extracellular] | several | - | - | -
hypoxanthine permease | hypoxanthine [extracellular] <-> hypoxanthine [cytosol] | several | - | - | -
isocitrate permease | isocitrate [extracellular] <-> isocitrate [cytosol] | several | - | - | -
isopenicillin N permease | isopenicillin N [cytosol] <-> isopenicillin N [extracellular] | several | - | - | -
L-2-aminoadipate permease | L-2-aminoadipate [cytosol] <-> L-2-aminoadipate [extracellular] | several | - | - | -
L-alanine permease | L-alanine [extracellular] <-> L-alanine [cytosol] | several | - | - | -
L-arabinose permease | L-arabinose [cytosol] <-> L-arabinose [extracellular] | several | - | - | -
L-arabitol permease | L-arabinitol [extracellular] <-> L-arabinitol [cytosol] | several | - | - | -
L-arginine permease | L-arginine [extracellular] <-> L-arginine [cytosol] | several | - | - | -
L-asparagine permease | L-asparagine [extracellular] <-> L-asparagine [cytosol] | several | - | - | -
L-aspartate permease | L-aspartate [extracellular] <-> L-aspartate [cytosol] | several | - | - | -
L-citrulline permease | L-citrulline [extracellular] <-> L-citrulline [cytosol] | several | - | - | -
L-cysteine permease | L-cysteine [cytosol] <-> L-cysteine [extracellular] | several | - | - | -
L-cystine permease | L-cystine [cytosol] <-> L-cystine [extracellular] | several | - | - | -
L-dopaquinone permease | L-dopaquinone [cytosol] <-> L-dopaquinone [extracellular] | several | - | - | -
L-glutamate permease | L-glutamate [cytosol] <-> L-glutamate [extracellular] | several | - | - | -
L-glutamine permease | L-glutamine [cytosol] <-> L-glutamine [extracellular] | several | - | - | -
L-histidine permease | L-histidine [extracellular] <-> L-histidine [cytosol] | several | - | - | -
L-homocysteine permease | L-homocysteine [cytosol] <-> L-homocysteine [extracellular] | several | - | - | -
L-iditol permease | L-iditol [extracellular] <-> L-iditol [cytosol] | several | - | - | -
L-isoleucine permease | L-isoleucine [cytosol] <-> L-isoleucine [extracellular] | several | - | - | -
L-leucine permease | L-leucine [cytosol] <-> L-leucine [extracellular] | several | - | - | -
L-lysine permease | L-lysine [cytosol] <-> L-lysine [extracellular] | several | - | - | -
L-methionine permease | L-methionine [extracellular] <-> L-methionine [cytosol] | several | - | - | -
L-ornithine permease | L-ornithine [cytosol] <-> L-ornithine [extracellular] | several | - | - | -
L-phenylalanine permease | L-phenylalanine [extracellular] <-> L-phenylalanine [cytosol] | several | - | - | -
L-proline permease | L-proline [cytosol] <-> L-proline [extracellular] | several | - | - | -
L-ribulose permease | L-ribulose [extracellular] -> L-ribulose [cytosol] | several | - | - | -
L-serine permease | L-serine [extracellular] <-> L-serine [cytosol] | several | - | - | -
L-sorbose permease | L-sorbose [cytosol] <-> L-sorbose [extracellular] | several | - | - | -
L-threonine permease | L-threonine [cytosol] <-> L-threonine [extracellular] | several | - | - | -
L-tryptophan permease | L-tryptophan [extracellular] <-> L-tryptophan [cytosol] | several | - | - | -
L-tyrosine permease | L-tyrosine [extracellular] <-> L-tyrosine [cytosol] | several | - | - | -
L-valine permease | L-valine [cytosol] <-> L-valine [extracellular] | several | - | - | -
malate permease | (S)-malate [extracellular] <-> (S)-malate [cytosol] | several | - | - | -
maltose permease | maltose [extracellular] <-> maltose [cytosol] | several | - | - | -
maltotriose permease | maltotriose [extracellular] <-> maltotriose [cytosol] | several | - | - | -
mannan permease | mannans [extracellular] <-> mannans [cytosol] | several | - | - | -
mannitol permease | D-mannitol [extracellular] <-> D-mannitol [cytosol] | several | - | - | -
melibiose permease | melibiose [extracellular] <-> melibiose [cytosol] | several | - | - | -
myo-inositol permease | myo-inositol [extracellular] <-> myo-inositol [cytosol] | several | - | - | -
N-acetyl-D-glucosamine permease | N-acetyl-D-glucosamine [extracellular] <-> N-acetyl-D-glucosamine [cytosol] | several | - | - | -
nicotinamide permease | nicotinamide [extracellular] <-> nicotinamide [cytosol] | several | - | - | -
nitrate permease | nitrate [extracellular] <-> nitrate [cytosol] | several | - | - | -
octanoylpenicillin permease | octanoylpenicillin [extracellular] <-> octanoylpenicillin [cytosol] | several | - | - | -
oxalate permease | oxalate [extracellular] <-> oxalate [cytosol] | several | - | - | -
oxaloacetate permease | oxaloacetate [extracellular] <-> oxaloacetate [cytosol] | several | - | - | -
penicillin G permease | benzylpenicillin [extracellular] <-> benzylpenicillin [cytosol] | several | - | - | -
phenoxymethylpenicillin permease | phenoxymethylpenicillin [extracellular] <-> phenoxymethylpenicillin [cytosol] | several | - | - | -
phosphate permease | phosphate [extracellular] <-> phosphate [cytosol] | several | - | - | -
pimelate permease | pimelate [extracellular] <-> pimelate [cytosol] | several | - | - | -
propanoate permease | propionate [extracellular] <-> propionate [cytosol] | several | - | - | -
pyruvate permease | pyruvate [extracellular] <-> pyruvate [cytosol] | several | - | - | -
quinolinate permease | quinolinate [cytosol] <-> quinolinate [extracellular] | several | - | - | -
ribose permease | D-ribose [extracellular] <-> D-ribose [cytosol] | several | - | - | -
starch permease | starch [extracellular] <-> starch [cytosol] | several | - | - | -
succinate permease | succinate [extracellular] <-> succinate [cytosol] | several | - | - | -
sulfate permease | sulfate [cytosol] <-> sulfate [extracellular] | several | - | - | -
sulfur permease | sulfur [cytosol] <-> sulfur [extracellular] | several | - | - | -
trehalose permease | alpha,alpha-trehalose [cytosol] <-> alpha,alpha-trehalose [extracellular] | several | - | - | -
uracil permease | uracil [cytosol] <-> uracil [extracellular] | several | - | - | -
urea permease | urea [cytosol] <-> urea [extracellular] | several | - | - | -
uridine permease | uridine [cytosol] <-> uridine [extracellular] | several | - | - | -
valerate permease | valerate [cytosol] <-> valerate [extracellular] | several | - | - | -
xanthine permease | xanthine [cytosol] <-> xanthine [extracellular] | several | - | - | -
xylans permease | xylans [extracellular] <-> xylans [cytosol] | several | - | - | -
xylitol permease | xylitol [cytosol] <-> xylitol [extracellular] | several | - | - | -
sulfide permease | H2S [cytosol] <-> H2S [extracellular] | several | - | - | -
nitrite permease | nitrite [cytosol] <-> nitrite [extracellular] | several | - | - | -